Arginine and proline metabolism in Paludibacter jiangxiensis NM7
Subsystem of EMBL GEMs Paludibacter jiangxiensis NM7, a genome-scale metabolic model of Paludibacter jiangxiensis NM7. It holds 19 reactions and 14 genes.
The model file names no subsystems; reactions are grouped by the subsystem or pathway that their identifiers have in BiGG, VMH, KEGG or MetaCyc, so a group may be only a fragment of its pathway.

- N-Acetyl-L-glutamate + ATP => N-Acetyl-L-glutamyl 5-phosphate + ADP in the cytosol. Acetylglutamate kinase (EC 2.7.2.8), encoded by WP_068705317.1.
- N-Acetyl-L-glutamate 5-semialdehyde + NADP+ + Phosphate <=> N-Acetyl-L-glutamyl 5-phosphate + H+ + NADPH in the cytosol. N-acetyl-g-glutamyl-phosphate reductase (EC 1.2.1.38), encoded by WP_068705577.1.
- N2-Acetyl-L-ornithine + 2-Oxoglutarate <=> N-Acetyl-L-glutamate 5-semialdehyde + L-Glutamate in the cytosol. Acetylornithine transaminase (EC 2.6.1.11), encoded by WP_068703129.1.
- ATP + L-Glutamate => ADP + L-Glutamate 5-phosphate in the cytosol. Glutamate 5-kinase (EC 2.7.2.11), encoded by WP_068702168.1.
- L-Glutamate 5-phosphate + H+ + NADPH => L-Glutamate 5-semialdehyde + NADP+ + Phosphate in the cytosol. Glutamate-5-semialdehyde dehydrogenase (EC 1.2.1.41), encoded by WP_068701418.1.
- L-Glutamate 5-semialdehyde => 1-Pyrroline-5-carboxylate + H+ + H2O in the cytosol. L-glutamate 5-semialdehyde dehydratase (spontaneous), spontaneous (no gene).
- 1-Pyrroline-5-carboxylate + 2 H2O + NAD+ => L-Glutamate + H+ + NADH in the cytosol. 1-pyrroline-5-carboxylate dehydrogenase (EC 1.5.1.12), encoded by WP_068702970.1.
- 1-Pyrroline-5-carboxylate + 2 H+ + NADPH => NADP+ + L-Proline in the cytosol. Pyrroline-5-carboxylate reductase (EC 1.5.1.2), encoded by WP_068702399.1.
- FAD + L-Proline => 1-Pyrroline-5-carboxylate + FADH2 + H+ in the cytosol. Proline dehydrogenase (EC 1.5.99.8), encoded by WP_068702970.1.
- 1-Pyrroline-5-carboxylate + 2 H+ + NADH => NAD+ + L-Proline in the cytosol. Pyrroline-5-carboxylate reductase(nadh) (EC 1.5.99.8), encoded by WP_068702399.1.
- L-Glutamate 5-phosphate + H+ + NADH => L-Glutamate 5-semialdehyde + NAD+ + Phosphate in the cytosol. Glutamate 5 semialdehyde dehydrogenase (EC 1.2.1.41), encoded by WP_068701418.1.
- H2O + L-Prolinylglycine => Glycine + L-Proline in the cytosol. Aminopeptidase (pro-gly), encoded by WP_068701916.1.
- L-Aspartate + ATP + L-Citrulline => AMP + N(omega)-(L-Arginino)succinate + H+ + Diphosphate in the cytosol. Argininosuccinate synthase (EC 6.3.4.5), encoded by WP_068705557.1.
- N(omega)-(L-Arginino)succinate <=> L-Arginine + Fumarate in the cytosol. Argininosuccinate lyase (EC 4.3.2.1), encoded by WP_068704488.1.
- L-Arginine + H+ => Agmatine + CO2 in the cytosol. Arginine decarboxylase (EC 4.1.1.19), encoded by WP_068702899.1.
- 2 ATP + L-Glutamine + H2O + Bicarbonate => 2 ADP + Carbamoyl phosphate + L-Glutamate + 2 H+ + Phosphate in the cytosol. Carbamoyl-phosphate synthase (glutamine-hydrolysing) (EC 6.3.5.5), encoded by WP_068705431.1 or (WP_068705431.1 and WP_068705433.1).
- 2-Oxoglutarate + Ornithine => L-Glutamate + L-Glutamate 5-semialdehyde in the cytosol. Ornithine transaminase (EC 2.6.1.13), encoded by WP_068703129.1.
- Glutathionylspermidine + H2O => Reduced glutathione + Spermidine in the cytosol. Glutathionylspermidine amidase (EC 3.5.1.-, 3.5.1.78), encoded by WP_068704758.1.
- ATP + Reduced glutathione + Spermidine => ADP + Glutathionylspermidine + H+ + Phosphate in the cytosol. Glutathionylspermidine synthetase (EC 6.3.1.8, 6.3.1.9), encoded by WP_068704758.1.

Genes: WP_068705317.1, WP_068703129.1, WP_068705577.1, WP_068701916.1, WP_068702899.1, WP_068704488.1, WP_068705557.1, WP_068705431.1, WP_068705433.1, WP_068701418.1, WP_068702168.1, WP_068704758.1, WP_068702970.1, WP_068702399.1